One subsystem of AGORA2 Helicobacter pylori Hp H 3, a genome-scale metabolic model of Helicobacter pylori Hp H 3, version 2.01: 125 reactions and 107 genes.
Reactions are grouped by the subsystem they have in other AGORA2 strains.

1. Demand for ATP, Cytosolic
   ATP + H2O => ADP + H+ + phosphate  (cytoplasm)
   MetaNetX MNXR892

2. DNA replication
   => DNA replication  (cytoplasm)
   Genes: DV53_RS05200 and unknown gene and (WP_000601525.1 or DV53_RS02965) and (WP_001181989.1 or DV53_RS05650) and unknown gene and DV53_RS10085 and unknown gene and DV53_RS06175 and (WP_000655381.1 or WP_002205822.1 or DV53_RS07380 or DV53_RS06885 or DV53_RS03500 or WP_000681500.1) and (WP_000482436.1 or DV53_RS09005) and unknown gene and DV53_RS06650 and DV53_RS09735 and unknown genes and (WP_001150995.1 or DV53_RS06580) and unknown genes and DV53_RS05645 and unknown genes

3. Protein biosynthesis
   => Protein biosynthesis  (cytoplasm)
   Genes: DV53_RS04470 and DV53_RS08750 and DV53_RS08520 and DV53_RS02620 and DV53_RS05280 and DV53_RS09245 and DV53_RS09045 and DV53_RS03535 and DV53_RS05355 and DV53_RS09335 and DV53_RS09370 and DV53_RS06185 and DV53_RS09345 and DV53_RS05525 and DV53_RS09325 and DV53_RS03335 and DV53_RS08170 and DV53_RS08755 and DV53_RS09305 and DV53_RS05935 and DV53_RS04890 and DV53_RS10270 and DV53_RS09355 and DV53_RS09265 and DV53_RS05275 and DV53_RS0102435 and DV53_RS05710 and (DV53_RS08465 or WP_001223469.1) and DV53_RS09000 and DV53_RS09320 and DV53_RS0102430 and DV53_RS03810 and DV53_RS09300 and DV53_RS04370 and DV53_RS09295 and DV53_RS09350 and DV53_RS09360 and unknown gene and DV53_RS09340 and DV53_RS08510 and DV53_RS03295 and DV53_RS08110 and DV53_RS09375 and DV53_RS09255 and DV53_RS09010 and DV53_RS08985 and DV53_RS09290 and DV53_RS06395 and unknown gene and DV53_RS05885 and unknown gene and DV53_RS05600 and DV53_RS03540 and DV53_RS09980 and DV53_RS08735 and DV53_RS04365 and DV53_RS09285 and DV53_RS08740 and DV53_RS03885 and DV53_RS09310 and DV53_RS03525 and DV53_RS08155 and DV53_RS09365 and DV53_RS02655 and DV53_RS07030 and DV53_RS09330 and DV53_RS07485 and DV53_RS08715 and DV53_RS09315 and DV53_RS09260 and (DV53_RS06700 or WP_000561642.1) and DV53_RS07730 and DV53_RS10150 and DV53_RS08760 and DV53_RS08490 and DV53_RS08785 and DV53_RS03330

4. RNA transcription
   => RNA transcription  (cytoplasm)
   Genes: DV53_RS08745 and unknown gene and (WP_001112430.1 or DV53_RS10145) and DV53_RS08495 and unknown gene and DV53_RS09805 and unknown genes and DV53_RS09250 and (WP_002205797.1 or DV53_RS06415) and DV53_RS08745 and DV53_RS06300 and (DV53_RS03355 or WP_000725851.1)

Boundary reactions, cytoplasm, leaves the system: 4-Hydroxy-benzyl alcohol; 5-deoxyribose; 5-Methylthio-D-ribose; S-Adenosyl-4-methylthio-2-oxobutanoate; Sodium; Biotin; 5-Deoxyadenosine; L-homocysteine.

Boundary reactions, cytoplasm, both ways: 4,5-dihydroxy-2,3-pentanedione; Produced biomass; Sulfur.

Boundary reactions, extracellular, both ways: 7-Aminoclonazepam; chenodeoxycholate; Acetate; Acetoacetate; Adenine; Adenosylcobalamin; 2-Oxoglutarate; L-alanine; L-alanyl-L-aspartate; L-alanyl-L-glutamine; L-alanyl-L-glutamate; L-alanylglycine; L-alanyl-L-histidine; L-alanyl-L-leucine; L-alanyl-L-threonine; 7-Amino Nitrozepam; L-arginine; L-asparagine; L-aspartate; Biotin; Butyrate; benzoate; Benzamide; calcium(2+); L-cysteinylglycine; Chloramphenicol; Cholate; Chloride; Carbon dioxide; Co2+; Cu2+; L-cysteine; Clonazepam; deoxycholic acid; laurate; glycochenodeoxycholate; Fe2+; Fe3+; Folate; Fumarate; D-Galactose; glycocholate; D-glucose; D-gluconate; L-glutamine; L-glutamate; Glycine; Glycyl-L-asparagine; Glycyl-L-aspartate; glycine betaine; Gly-Cys; Glycyl-L-glutamine; Glycyl-L-glutamate; Glycylleucine; Glycyl-L-methionine; Glycylphenylalanine; Glycylproline; Glycyl-L-tyrosine; proton; Water; Hydrogen sulfide; L-histidine; Hypoxanthine; L-isoleucine; potassium; L-lactate; L-leucine; L-lysine; L-malate; D-Methionine; L-methionine; L-methionyl-L-alanine; L-methionine-R-sulfoxide; L-Methionine Sulfoxide; magnesium; Mn2+; Menaquinone 8; Sodium; Nicotinamide; Nitrosochloramphenicol; Ammonium; nickel; Nitrite; Nitrazepam, Benzalin, Neozepam; O2; L-phenylalanine; Protoheme; hydrogenphosphate; Pimelate; (R)-Pantothenate; Diphosphate; L-proline; Putrescine; Pyridoxine; Pyruvate; Riboflavin; L-serine; sulfate; Spermidine; Succinate; Taurine; taurocholate; taurochenodeoxycholate; Taurodeoxycholic acid; Thiamin; Thymidine; tetradecanoate (n-C14:0); Urea; L-valine; Zinc.

Genes: DV53_RS05200, WP_000601525.1, DV53_RS02965, WP_001181989.1, DV53_RS05650, DV53_RS10085, DV53_RS06175, WP_000655381.1, WP_002205822.1, DV53_RS07380, DV53_RS06885, DV53_RS03500, WP_000681500.1, WP_000482436.1, DV53_RS09005, DV53_RS06650, DV53_RS09735, WP_001150995.1, DV53_RS06580, DV53_RS05645, DV53_RS04470, DV53_RS08750, DV53_RS08520, DV53_RS02620, DV53_RS05280, DV53_RS09245, DV53_RS09045, DV53_RS03535, DV53_RS05355, DV53_RS09335, DV53_RS09370, DV53_RS06185, DV53_RS09345, DV53_RS05525, DV53_RS09325, DV53_RS03335, DV53_RS08170, DV53_RS08755, DV53_RS09305, DV53_RS05935, DV53_RS04890, DV53_RS10270, DV53_RS09355, DV53_RS09265, DV53_RS05275, DV53_RS0102435, DV53_RS05710, DV53_RS08465, WP_001223469.1, DV53_RS09000, DV53_RS09320, DV53_RS0102430, DV53_RS03810, DV53_RS09300, DV53_RS04370, DV53_RS09295, DV53_RS09350, DV53_RS09360, DV53_RS09340, DV53_RS08510, DV53_RS03295, DV53_RS08110, DV53_RS09375, DV53_RS09255, DV53_RS09010, DV53_RS08985, DV53_RS09290, DV53_RS06395, DV53_RS05885, DV53_RS05600, DV53_RS03540, DV53_RS09980, DV53_RS08735, DV53_RS04365, DV53_RS09285, DV53_RS08740, DV53_RS03885, DV53_RS09310, DV53_RS03525, DV53_RS08155, DV53_RS09365, DV53_RS02655, DV53_RS07030, DV53_RS09330, DV53_RS07485, DV53_RS08715, DV53_RS09315, DV53_RS09260, DV53_RS06700, WP_000561642.1, DV53_RS07730, DV53_RS10150, DV53_RS08760, DV53_RS08490, DV53_RS08785, DV53_RS03330, DV53_RS08745, WP_001112430.1, DV53_RS10145, DV53_RS08495, DV53_RS09805, DV53_RS09250, WP_002205797.1, DV53_RS06415, DV53_RS06300, DV53_RS03355, WP_000725851.1

Subsystem: Exchange/demand reaction